One subsystem of EMBL GEMs Campylobacter hominis ATCC BAA 381, a genome-scale metabolic model of Campylobacter hominis ATCC BAA 381: 6 reactions and 3 genes.
The model file names no subsystems; reactions are grouped by the subsystem or pathway that their identifiers have in BiGG, VMH, KEGG or MetaCyc, so a group may be only a fragment of its pathway.

1. L-alanyl-gamma-L-glutamate peptidase, EC 3.4.13.18
   L-alanine-L-glutamate + H2O → L-Alanine + L-Glutamate  (cytosol)
   Genes: WP_012108666.1

2. Murein D,D-endopeptidase (murein4px4px4p) (periplasm)
   H2O + Three disacharide linked murein units (tetrapeptide crosslinked tetrapeptide (A2pm->D-ala) & tetrapeptide corsslinked tetrapeptide (A2pm->D-ala)) (middle of chain) → Three disacharide linked murein units (tetrapeptide crosslinked tetrapeptide (A2pm->D-ala), one uncrosslinked tetrapaptide) (middle of chain)  (periplasm)

3. Murein lytic transglycosylase (murein4px4p4p) (periplasm)
   Three disacharide linked murein units (tetrapeptide crosslinked tetrapeptide (A2pm->D-ala), one uncrosslinked tetrapaptide) (middle of chain) → N-Acetyl-D-glucosamine(anhydrous)N-Acetylmuramyl-tetrapeptide + Two disacharide linked murein units, tetrapeptide corsslinked tetrapeptide (A2pm->D-ala) (middle of chain)  (periplasm)
   Genes: WP_012108185.1 or WP_012109230.1

4. N-Acetyl-D-glucosamine(anhydrous)N-Acetylmuramyl-tetrapeptide amidase (periplasm)
   N-Acetyl-D-glucosamine(anhydrous)N-Acetylmuramyl-tetrapeptide + H2O → L-alanine-D-glutamate-meso-2,6-diaminoheptanedioate-D-alanine + N-Acetyl-D-glucosamine(anhydrous)N-Acetylmuramic acid  (periplasm)

5. Murein D,D-endopeptidase (murein4px4p) (periplasm)
   H2O + Two disacharide linked murein units, tetrapeptide corsslinked tetrapeptide (A2pm->D-ala) (middle of chain) → Two linked disacharide tetrapeptide murein units (uncrosslinked, middle of chain)  (periplasm)

6. Murein lytic transglycosylase (murein4p4p) (periplasm)
   Two linked disacharide tetrapeptide murein units (uncrosslinked, middle of chain) → 2 N-Acetyl-D-glucosamine(anhydrous)N-Acetylmuramyl-tetrapeptide  (periplasm)
   Genes: WP_012108185.1 or WP_012109230.1

Subsystem: Murein Recycling